46867.0 (lanl/friendlyNets): superpathway of chorismate metabolism
Organism: Clostridium chauvoei
4 reactions and 1 gene.
The model file names no subsystems; reactions are grouped by the subsystem or pathway that their identifiers have in BiGG, VMH, KEGG or MetaCyc, so a group may be only a fragment of its pathway.

1. GTP 7,8-8,9-dihydrolase (rxn00299_c0), EC 3.5.4.16
   H2O + GTP → Formate + H+ + 7,8-Dihydroneopterin 3'-triphosphate  (cytosol)
   Genes: folE

2. 1,4-dihydroxy-2-naphthoate octaprenyltransferase (rxn08333_c0), EC 2.5.1.74
   1-4-Dihydroxy-2-naphthoate + Farnesylfarnesylgeraniol → CO2 + PPi + 2-Demethylmenaquinol 8  (cytosol)

3. S-adenosylmethione:2-demthylmenaquinole methyltransferase (menaquinone 8) (rxn08130_c0), EC 2.1.1.163
   S-Adenosyl-L-methionine + 2-Demethylmenaquinol 8 → S-Adenosyl-homocysteine + H+ + Menaquinol 8  (cytosol)

4. 5-demethylubiquinone-8 methyltransferase (rxn40674_c0), EC 2.1.1.64
   S-Adenosyl-L-methionine + 2-Octaprenyl-3-methyl-5-hydroxy-6-methoxy-1,4-benzoquinone → S-Adenosyl-homocysteine + H+ + Ubiquinol-8  (cytosol)